model_Lplantarum_diamond_sampler (BioSystemsUM/merlinv4_paper): Chlorocyclohexane and chlorobenzene degradation
Organism: Lactiplantibacillus plantarum WCFS1
4 reactions and 1 gene.

1. 2,4,5-Trichloro-2,5-cyclohexadiene-1-ol <=> 2,5-Dichlorophenol + Hydrochloric acid (R05484__in)
   2,4,5-Trichloro-2,5-cyclohexadiene-1-ol <-> 2,5-Dichlorophenol + Hydrochloric acid  (inside)

2. Chloroacetic acid + H2O <=> Glycolate + Hydrochloric acid (R05287__in), EC 3.8.1.3, 3.8.1.2
   H2O + Chloroacetic acid <-> Glycolate + Hydrochloric acid  (inside)
   Genes: lp_2835

3. 2-Chloro-2,5-dihydro-5-oxofuran-2-acetate <=> cis-4-Carboxymethylenebut-2-en-4-olide + Hydrochloric acid (R04500__in)
   2-Chloro-2,5-dihydro-5-oxofuran-2-acetate <-> cis-4-Carboxymethylenebut-2-en-4-olide + Hydrochloric acid  (inside)

4. 1,2,4-Trichlorobenzene + Hydrochloric acid <=> 1,3,4,6-Tetrachloro-1,4-cyclohexadiene (R05483__in)
   Hydrochloric acid + 1,2,4-Trichlorobenzene <-> 1,3,4,6-Tetrachloro-1,4-cyclohexadiene  (inside)